metacyc_16_0_correct_with_REVERSE (sthiele/pyasp): Phenylalanine, tyrosine and tryptophan biosynthesis
Organism: an organism or community that the file does not name
3 reactions.
The model file names no subsystems; reactions are grouped by the subsystem or pathway that their identifiers have in BiGG, VMH, KEGG or MetaCyc, so a group may be only a fragment of its pathway.

reaction | equation | compartment | EC | gene rule | PMID
Quinate:NAD+ 5-oxidoreductase | L-quinate: C7H11O6 + NAD(P)+: <=> 3-dehydroquinate: C7H9O6 + NAD(P)H: + H+: H | CCO-CYTOSOL | - | - | -
Prephenate:NADP+ oxidoreductase(decarboxylating) | prephenate: C10H8O6 + NADP+: C21H25N7O17P3 <=> 4-hydroxyphenylpyruvate: C9H7O4 + CO2: CO2 + NADPH: C21H26N7O17P3 | CCO-CYTOSOL | - | - | -
L-Aspartate:2-oxoglutarate aminotransferase | prephenate: C10H8O6 + L-aspartate: C4H6NO4 <=> L-arogenate: C10H12NO5 + oxaloacetate: C4H2O5 | CCO-CYTOSOL | - | - | -